GCA_025147485.1 (dienerlab/2026_strain_course): purine deoxyribonucleosides degradation I
Organism: an organism or community that the file does not name
13 reactions and 2 genes.

1. Adenosine aminohydrolase (rxn01137_c0), EC 3.5.4.4
   H+ + H2O + Adenosine => NH3 + Inosine  (cytosol)
   Genes: CP102263_1_1694

2. inosine:phosphate alpha-D-ribosyltransferase (rxn01358_c0), EC 2.4.2.1
   Phosphate + Inosine <=> Ribose 1-phosphate + HYXN  (cytosol)
   Genes: CP102263_1_1694 or CP102263_1_1890

3. Deoxyinosine:orthophosphate ribosyltransferase (rxn01985_c0), EC 2.4.2.1
   Phosphate + Deoxyinosine <=> HYXN + deoxyribose-1-phosphate  (cytosol)
   Genes: CP102263_1_1694 or CP102263_1_1890

4. Deoxyguanosine:orthophosphate ribosyltransferase (rxn01446_c0), EC 2.4.2.1
   Phosphate + Deoxyguanosine <=> Guanine + deoxyribose-1-phosphate  (cytosol)
   Genes: CP102263_1_1694 or CP102263_1_1890

5. guanosine:phosphate alpha-D-ribosyltransferase (rxn01548_c0), EC 2.4.2.1
   Phosphate + Guanosine <=> Ribose 1-phosphate + Guanine  (cytosol)
   Genes: CP102263_1_1694 or CP102263_1_1890

6. Adenosine:phosphate alpha-D-ribosyltransferase (rxn01138_c0), EC 2.4.2.1
   Phosphate + Adenosine <=> Adenine + Ribose 1-phosphate  (cytosol)
   Genes: CP102263_1_1694 or CP102263_1_1890

7. Deoxyadenosine:orthophosphate ribosyltransferase (rxn01859_c0), EC 2.4.2.1
   Phosphate + Deoxyadenosine <=> Adenine + deoxyribose-1-phosphate  (cytosol)
   Genes: CP102263_1_1694 or CP102263_1_1890

8. deoxyuridine:orthophosphate 2-deoxy-D-ribosyltransferase (rxn01799_c0), EC 2.4.2.1
   Phosphate + Deoxyuridine <=> Uracil + deoxyribose-1-phosphate  (cytosol)
   Genes: CP102263_1_1694 or CP102263_1_1890

9. purine-nucleoside:phosphate ribosyltransferase (rxn01684_c0), EC 2.4.2.1
   Phosphate + Nebularine <=> Ribose 1-phosphate + Purine  (cytosol)
   Genes: CP102263_1_1694 or CP102263_1_1890

10. N-Ribosylnicotinamide:orthophosphate ribosyltransferase (rxn01646_c0), EC 2.4.2.1
   Phosphate + N-Ribosylnicotinamide => H+ + Ribose 1-phosphate + Nicotinamide  (cytosol)
   Genes: CP102263_1_1694 or CP102263_1_1890

11. Nicotinate D-ribonucleoside:orthophosphate ribosyltransferase (rxn01647_c0), EC 2.4.2.1
   Phosphate + Nicotinate D-ribonucleoside => H+ + Ribose 1-phosphate + Niacin  (cytosol)
   Genes: CP102263_1_1694 or CP102263_1_1890

12. Xanthosine:orthophosphate ribosyltransferase (rxn01649_c0), EC 2.4.2.1
   Phosphate + Xanthosine => Ribose 1-phosphate + XAN  (cytosol)
   Genes: CP102263_1_1694 or CP102263_1_1890

13. Deoxyadenosine aminohydrolase (rxn01858_c0), EC 3.5.4.4
   H+ + H2O + Deoxyadenosine => NH3 + Deoxyinosine  (cytosol)
   Genes: CP102263_1_1694